One subsystem of Path2Models BMID000000142452, a genome-scale metabolic model of Paenibacillus mucilaginosus K02: 5 reactions and 3 genes.
The model assigns no subsystems; reactions are grouped by the KEGG pathway of their KEGG reaction, so a group may be only a fragment of its pathway. Arrows are two-way because the pipeline did not curate directions.

1. toluene,NADH:oxygen oxidoreductase (1,2-hydroxylating), EC 1.14.12.11
   H(+) + NADH(2-) + dioxygen + toluene ⇌ toluene-cis-1,2-dihydrodiol + NAD(+)  (intracellular)
   Genes: B2K_20075
   KEGG R03559

2. 4-Methylmuconolactone lyase (decyclizing), EC 5.5.1.1, 5.5.1.7
   H(+) + 3-methyl-cis,cis-muconate ⇌ 4-carboxylatomethyl-4-methylbut-2-en-1,4-olide(1-)  (intracellular)
   Genes: B2K_30050
   KEGG R05300

3. dienelactone hydrolase, EC 3.1.1.45
   H2O + 3-Chloro-2-methyldienelactone ⇌ H(+) + 3-chloro-2-methyl-maleylacetate  (intracellular)
   Genes: B2K_29035
   KEGG R09220

4. dienelactone hydrolase, EC 3.1.1.-, 3.1.1.45
   H2O + 2-chloro-5-methyl-dienelactone ⇌ H(+) + 2-chloro-5-methyl-maleylacetate  (intracellular)
   Genes: B2K_29035
   KEGG R09222

5. muconate cycloisomerase, EC 5.5.1.1
   H(+) + 3-methyl-cis,cis-muconate ⇌ 4-carboxylatomethyl-3-methylbut-2-en-1,4-olide(1-)  (intracellular)
   Genes: B2K_30050
   KEGG R09229

Genes: B2K_20075, B2K_30050, B2K_29035

Subsystem: Toluene degradation